One subsystem of Gut microbiome atlas model msp_0916, a genome-scale metabolic model of Bifidobacterium animalis (metagenomic species pangenome msp_0916): 3 reactions.
The model file names no subsystems; reactions are grouped by the subsystem or pathway that their identifiers have in BiGG, VMH, KEGG or MetaCyc, so a group may be only a fragment of its pathway.

1. L-Glutamate racemase, EC 5.1.1.3
   L-Glutamate <=> D-Glutamate  (cytosol)

2. UDP-N-acetylmuramoyl-L-alanine:D-glutamate ligase(ADP-forming), EC 6.3.2.9
   ATP + D-Glutamate + UDP-N-acetylmuramoyl-L-alanine => ADP + Phosphate + H+ + UDP-N-acetylmuramoyl-L-alanyl-D-glutamate  (cytosol)

3. UDP-N-acetylmuramate:L-alanine ligase (ADP-forming), EC 6.3.2.8
   ATP + L-Alanine + UDP-MurNAc => ADP + Phosphate + H+ + UDP-N-acetylmuramoyl-L-alanine  (cytosol)

Subsystem: D-Glutamine and D-glutamate metabolism